One subsystem of AGORA2 Fusobacterium nucleatum subsp animalis D11, a genome-scale metabolic model of Fusobacterium nucleatum subsp animalis D11, version 2.01: 4 reactions and 5 genes.

1. Adenine Phosphoribosyltransferase, EC 2.4.2.7, 2.4.2.8
   Adenine + 5-Phospho-alpha-D-ribose 1-diphosphate -> AMP + Diphosphate  (cytosol)
   Genes: 556264.3.peg.1096 or 556264.3.peg.2261

2. Guanine Phosphoribosyltransferase, EC 2.4.2.22, 2.4.2.7, 2.4.2.8
   Guanine + 5-Phospho-alpha-D-ribose 1-diphosphate -> GMP + Diphosphate  (cytosol)
   Genes: 556264.3.peg.2149

3. Hypoxanthine Phosphoribosyltransferase (Hypoxanthine), EC 2.4.2.8
   Hypoxanthine + 5-Phospho-alpha-D-ribose 1-diphosphate -> IMP + Diphosphate  (cytosol)
   Genes: 556264.3.peg.2149

4. uracil phosphoribosyltransferase, EC 2.4.2.9
   5-Phospho-alpha-D-ribose 1-diphosphate + uracil -> Diphosphate + UMP  (cytosol)
   Genes: 556264.3.peg.1037 or (556264.3.peg.1037 and 556264.3.peg.2355)

Genes: 556264.3.peg.1096, 556264.3.peg.2261, 556264.3.peg.2149, 556264.3.peg.1037, 556264.3.peg.2355

Subsystem: Nucleotide salvage pathway